Valine, leucine and isoleucine degradation in Ewingella americana
Subsystem of 41202.12 (emmamglass/ProbioticsAndWomensHealth), a genome-scale metabolic model of Ewingella americana. It holds 15 reactions and 18 genes.
The model file names no subsystems; reactions are grouped by the subsystem or pathway that their identifiers have in BiGG, VMH, KEGG or MetaCyc, so a group may be only a fragment of its pathway.
The model names genes by KEGG entries, such as boz:DBV39_08730. These are probably homologs, not this organism's own genes.

reaction | equation | compartment | EC | gene rule | PMID
Isovaleryl-Coa Dehydrogenase | Isovaleryl-CoA + FAD <-> Dimethylacryloyl-CoA + FADH2 | cytosol | 1.3.8.4, 1.3.99.10, 1.3.99.3 | boz:DBV39_08730 or rue:DT065_03685 or flh:EJ997_05905 | -
Enoyl-Coa Hydratase, 3-Hydroxyisovaleryl-Coa Forming | H2O + Dimethylacryloyl-CoA <-> 3-Hydroxyisovaleryl-CoA | cytosol | 4.2.1.17 | dex:HWD60_13890 or eame:GXP68_06425 or eame:GXP68_19900 | -
3-Hydroxy-2-methylpropanoate:NAD+ oxidoreductase | (2R)-3-hydroxy-2-methylpropanoate + NAD <-> (2S)-2-methyl-3-oxopropanoate + NADH + H+ | cytosol | 1.1.1.31, 1.1.1.35 | eame:GXP68_00755 or eame:GXP68_10680 or sro:Sros_6151 or eame:GXP68_06425 or tbi:Tbis_2099 or agg:C1N71_08175 or eame:GXP68_19900 | -
(S)-3-Hydroxyisobutyryl-CoA hydro-lyase | Methacrylyl-CoA + H2O <-> (S)-3-Hydroxyisobutyryl-CoA | cytosol | 4.2.1.17 | dex:HWD60_13890 or eame:GXP68_06425 or eame:GXP68_19900 | -
Unsaturated Acyl-Coa Hydratase | 2-methyl-3-hydroxy-butyryl-CoA <-> Tiglyl-CoA + H2O | cytosol | 4.2.1.17 | dex:HWD60_13890 or eame:GXP68_06425 or eame:GXP68_19900 | -
(S)-Methylmalonate semialdehyde:NAD+ oxidoreductase | 3-Oxo-2-methylpropanoate + H2O + NAD <-> Methylmalonate + NADH + 2 H+ | cytosol | 1.2.1.3 | eame:GXP68_16080 or sld:T261_0279 or eame:GXP68_01935 | -
(2S,3S)-3-hydroxy-2-methylbutanoyl-CoA:NAD+ oxidoreductase | NAD + 2-methyl-3-hydroxy-butyryl-CoA <-> 2-Methylacetoacetyl-CoA + NADH + H+ | cytosol | 1.1.1.178, 1.1.1.35 | eame:GXP68_06425 or eame:GXP68_19900 | -
Acetyl-Coa C-Acyltransferase | CoA + 2-Methylacetoacetyl-CoA <-> Acetyl-CoA + Propionyl-CoA | cytosol | 2.3.1.16, 2.3.1.9 | eame:GXP68_06420 or eame:GXP68_19905 | -
Valine Transaminase | 2-Oxoglutarate + L-Valine <-> L-Glutamate + 3-Methyl-2-oxobutanoate | cytosol | 2.6.1.42, 2.6.1.6 | eame:GXP68_20440 | -
Isoleucine Transaminase | L-Isoleucine + 2-Oxoglutarate <-> L-Glutamate + 3MOP | cytosol | 2.6.1.42 | eame:GXP68_20440 | -
BRANCHED-CHAINAMINOTRANSFERLEU-RXN | L-Leucine + 2-Oxoglutarate <-> L-Glutamate + 4MOP | cytosol | 2.6.1.42, 2.6.1.6, 2.6.1.67 | eame:GXP68_20440 | -
3-methyl-2-oxobutanoate dehydrogenase, 4-Methyl-2-oxopentanoate transforming | 4MOP + TPP + H+ <-> 3-Methyl-1-hydroxybutyl-TPP + CO2 | cytosol | 1.2.4.4 | sta:STHERM_c19760 | -
3-methyl-2-oxobutanoate dehydrogenase, 3-Methyl-2-oxopentanoate transforming | 3MOP + TPP + H+ <-> 2-Methyl-1-hydroxybutyl-TPP + CO2 | cytosol | 1.2.4.4 | sta:STHERM_c19760 | -
3-methyl-2-oxobutanoate dehydrogenase | TPP + H+ + 3-Methyl-2-oxobutanoate <-> CO2 + 2-Methyl-1-hydroxypropyl-TPP | cytosol | 1.2.4.4 | sta:STHERM_c19760 | -
3-methyl-2-oxobutanoate dehydrogenase, 2-Methyl-1-hydroxypropyl-ThPP transforming | 2-Methyl-1-hydroxypropyl-TPP + Lipoamide <-> TPP + S-(2-Methylpropionyl)-dihydrolipoamide | cytosol | 1.2.4.4 | sta:STHERM_c19760 | -